Phosphatidylinositol signaling system in Saccharomyces cerevisiae S288C (part 2 of 2)
Subsystem of yeast801 (daiki-ida/FastKnock), a genome-scale metabolic model of Saccharomyces cerevisiae S288C. It holds 216 reactions and 22 genes.

reaction | equation | compartment | EC | gene rule | PMID
PI 4-P phosphatase (1-16:1, 2-18:1), Golgi membrane | H2O + 1-phosphatidyl-1D-myo-inositol 4-phosphate (1-16:1, 2-18:1) → phosphate + 1-phosphatidyl-1D-myo-inositol (1-16:1, 2-18:1) | Golgi membrane | 3.1.3.- | SAC1 | 22345606
PI 3-P phosphatase (1-18:0, 2-18:1), Golgi membrane | H2O + 1-phosphatidyl-1D-myo-inositol 3-phosphate (1-18:0, 2-18:1) → phosphate + 1-phosphatidyl-1D-myo-inositol (1-18:0, 2-18:1) | Golgi membrane | 3.1.3.- | SAC1 | 22345606
phosphatidylinositol 4-kinase (1-18:0, 2-18:1), Golgi membrane | ATP + 1-phosphatidyl-1D-myo-inositol (1-18:0, 2-18:1) → H+ + ADP + 1-phosphatidyl-1D-myo-inositol 4-phosphate (1-18:0, 2-18:1) | Golgi membrane | 2.7.1.67 | FRQ1 and PIK1 | 22345606
PI 4-P phosphatase (1-18:0, 2-18:1), Golgi membrane | H2O + 1-phosphatidyl-1D-myo-inositol 4-phosphate (1-18:0, 2-18:1) → phosphate + 1-phosphatidyl-1D-myo-inositol (1-18:0, 2-18:1) | Golgi membrane | 3.1.3.- | SAC1 | 22345606
PI 3-P phosphatase (1-18:1, 2-18:1), Golgi membrane | H2O + 1-phosphatidyl-1D-myo-inositol 3-phosphate (1-18:1, 2-18:1) → phosphate + 1-phosphatidyl-1D-myo-inositol (1-18:1, 2-18:1) | Golgi membrane | 3.1.3.- | SAC1 | 22345606
phosphatidylinositol 4-kinase (1-18:1, 2-18:1), Golgi membrane | ATP + 1-phosphatidyl-1D-myo-inositol (1-18:1, 2-18:1) → H+ + ADP + 1-phosphatidyl-1D-myo-inositol 4-phosphate (1-18:1, 2-18:1) | Golgi membrane | 2.7.1.67 | FRQ1 and PIK1 | 22345606
PI 4-P phosphatase (1-18:1, 2-18:1), Golgi membrane | H2O + 1-phosphatidyl-1D-myo-inositol 4-phosphate (1-18:1, 2-18:1) → phosphate + 1-phosphatidyl-1D-myo-inositol (1-18:1, 2-18:1) | Golgi membrane | 3.1.3.- | SAC1 | 22345606
PI 3,5-P2 phosphatase (1-16:0, 2-16:1), cell envelope | H2O + 1-phosphatidyl-1D-myo-inositol 3,5-bisphosphate (1-16:0, 2-16:1) → 1-phosphatidyl-1D-myo-inositol 3-phosphate (1-16:0, 2-16:1) + phosphate | cell envelope | 3.1.3.-, 3.1.3.36 | INP52 or INP53 | 22345606
PI 3-P phosphatase (1-16:0, 2-16:1), cell envelope | H2O + 1-phosphatidyl-1D-myo-inositol 3-phosphate (1-16:0, 2-16:1) → 1-phosphatidyl-1D-myo-inositol (1-16:0, 2-16:1) + phosphate | cell envelope | 3.1.3.-, 3.1.3.36 | INP52 or INP53 | 22345606
phosphatidylinositol 4-kinase (1-16:0, 2-16:1), cell envelope | ATP + 1-phosphatidyl-1D-myo-inositol (1-16:0, 2-16:1) → H+ + ADP + 1-phosphatidyl-1D-myo-inositol 4-phosphate (1-16:0, 2-16:1) | cell envelope | 2.7.1.67 | LSB6 or STT4 | 22345606
PI 4-P 5-kinase (1-16:0, 2-16:1), cell envelope | ATP + 1-phosphatidyl-1D-myo-inositol 4-phosphate (1-16:0, 2-16:1) → H+ + ADP + 1-phosphatidyl-1D-myo-inositol 4,5-bisphosphate (1-16:0, 2-16:1) | cell envelope | 2.7.1.68 | MSS4 | 22345606
PI 4,5-P2 phosphatase (1-16:0, 2-16:1), cell envelope | 1-phosphatidyl-1D-myo-inositol 4,5-bisphosphate (1-16:0, 2-16:1) + H2O → 1-phosphatidyl-1D-myo-inositol 4-phosphate (1-16:0, 2-16:1) + phosphate | cell envelope | 3.1.3.-, 3.1.3.36 | INP51 or INP52 or INP53 | 22345606
PI 4-P phosphatase (1-16:0, 2-16:1), cell envelope | 1-phosphatidyl-1D-myo-inositol 4-phosphate (1-16:0, 2-16:1) + H2O → 1-phosphatidyl-1D-myo-inositol (1-16:0, 2-16:1) + phosphate | cell envelope | 3.1.3.-, 3.1.3.36 | INP52 or INP53 | 22345606
PI 3,5-P2 phosphatase (1-16:1, 2-16:1), cell envelope | H2O + 1-phosphatidyl-1D-myo-inositol 3,5-bisphosphate (1-16:1, 2-16:1) → phosphate + 1-phosphatidyl-1D-myo-inositol 3-phosphate (1-16:1, 2-16:1) | cell envelope | 3.1.3.-, 3.1.3.36 | INP52 or INP53 | 22345606
PI 3-P phosphatase (1-16:1, 2-16:1), cell envelope | H2O + 1-phosphatidyl-1D-myo-inositol 3-phosphate (1-16:1, 2-16:1) → 1-phosphatidyl-1D-myo-inositol (1-16:1, 2-16:1) + phosphate | cell envelope | 3.1.3.-, 3.1.3.36 | INP52 or INP53 | 22345606
phosphatidylinositol 4-kinase (1-16:1, 2-16:1), cell envelope | ATP + 1-phosphatidyl-1D-myo-inositol (1-16:1, 2-16:1) → H+ + ADP + 1-phosphatidyl-1D-myo-inositol 4-phosphate (1-16:1, 2-16:1) | cell envelope | 2.7.1.67 | LSB6 or STT4 | 22345606
PI 4-P 5-kinase (1-16:1, 2-16:1), cell envelope | ATP + 1-phosphatidyl-1D-myo-inositol 4-phosphate (1-16:1, 2-16:1) → H+ + ADP + 1-phosphatidyl-1D-myo-inositol 4,5-bisphosphate (1-16:1, 2-16:1) | cell envelope | 2.7.1.68 | MSS4 | 22345606
PI 4,5-P2 phosphatase (1-16:1, 2-16:1), cell envelope | 1-phosphatidyl-1D-myo-inositol 4,5-bisphosphate (1-16:1, 2-16:1) + H2O → 1-phosphatidyl-1D-myo-inositol 4-phosphate (1-16:1, 2-16:1) + phosphate | cell envelope | 3.1.3.-, 3.1.3.36 | INP51 or INP52 or INP53 | 22345606
PI 4-P phosphatase (1-16:1, 2-16:1), cell envelope | 1-phosphatidyl-1D-myo-inositol 4-phosphate (1-16:1, 2-16:1) + H2O → 1-phosphatidyl-1D-myo-inositol (1-16:1, 2-16:1) + phosphate | cell envelope | 3.1.3.-, 3.1.3.36 | INP52 or INP53 | 22345606
PI 3,5-P2 phosphatase (1-18:0, 2-16:1), cell envelope | H2O + 1-phosphatidyl-1D-myo-inositol 3,5-bisphosphate (1-18:0, 2-16:1) → phosphate + 1-phosphatidyl-1D-myo-inositol 3-phosphate (1-18:0, 2-16:1) | cell envelope | 3.1.3.-, 3.1.3.36 | INP52 or INP53 | 22345606
PI 3-P phosphatase (1-18:0, 2-16:1), cell envelope | H2O + 1-phosphatidyl-1D-myo-inositol 3-phosphate (1-18:0, 2-16:1) → 1-phosphatidyl-1D-myo-inositol (1-18:0, 2-16:1) + phosphate | cell envelope | 3.1.3.-, 3.1.3.36 | INP52 or INP53 | 22345606
phosphatidylinositol 4-kinase (1-18:0, 2-16:1), cell envelope | ATP + 1-phosphatidyl-1D-myo-inositol (1-18:0, 2-16:1) → H+ + ADP + 1-phosphatidyl-1D-myo-inositol 4-phosphate (1-18:0, 2-16:1) | cell envelope | 2.7.1.67 | LSB6 or STT4 | 22345606
PI 4-P 5-kinase (1-18:0, 2-16:1), cell envelope | ATP + 1-phosphatidyl-1D-myo-inositol 4-phosphate (1-18:0, 2-16:1) → H+ + ADP + 1-phosphatidyl-1D-myo-inositol 4,5-bisphosphate (1-18:0, 2-16:1) | cell envelope | 2.7.1.68 | MSS4 | 22345606
PI 4,5-P2 phosphatase (1-18:0, 2-16:1), cell envelope | 1-phosphatidyl-1D-myo-inositol 4,5-bisphosphate (1-18:0, 2-16:1) + H2O → 1-phosphatidyl-1D-myo-inositol 4-phosphate (1-18:0, 2-16:1) + phosphate | cell envelope | 3.1.3.-, 3.1.3.36 | INP51 or INP52 or INP53 | 22345606
PI 4-P phosphatase (1-18:0, 2-16:1), cell envelope | 1-phosphatidyl-1D-myo-inositol 4-phosphate (1-18:0, 2-16:1) + H2O → 1-phosphatidyl-1D-myo-inositol (1-18:0, 2-16:1) + phosphate | cell envelope | 3.1.3.-, 3.1.3.36 | INP52 or INP53 | 22345606
PI 3,5-P2 phosphatase (1-18:1, 2-16:1), cell envelope | H2O + 1-phosphatidyl-1D-myo-inositol 3,5-bisphosphate (1-18:1, 2-16:1) → phosphate + 1-phosphatidyl-1D-myo-inositol 3-phosphate (1-18:1, 2-16:1) | cell envelope | 3.1.3.-, 3.1.3.36 | INP52 or INP53 | 22345606
PI 3-P phosphatase (1-18:1, 2-16:1), cell envelope | H2O + 1-phosphatidyl-1D-myo-inositol 3-phosphate (1-18:1, 2-16:1) → 1-phosphatidyl-1D-myo-inositol (1-18:1, 2-16:1) + phosphate | cell envelope | 3.1.3.-, 3.1.3.36 | INP52 or INP53 | 22345606
phosphatidylinositol 4-kinase (1-18:1, 2-16:1), cell envelope | ATP + 1-phosphatidyl-1D-myo-inositol (1-18:1, 2-16:1) → H+ + ADP + 1-phosphatidyl-1D-myo-inositol 4-phosphate (1-18:1, 2-16:1) | cell envelope | 2.7.1.67 | LSB6 or STT4 | 22345606
PI 4-P 5-kinase (1-18:1, 2-16:1), cell envelope | ATP + 1-phosphatidyl-1D-myo-inositol 4-phosphate (1-18:1, 2-16:1) → H+ + ADP + 1-phosphatidyl-1D-myo-inositol 4,5-bisphosphate (1-18:1, 2-16:1) | cell envelope | 2.7.1.68 | MSS4 | 22345606
PI 4,5-P2 phosphatase (1-18:1, 2-16:1), cell envelope | 1-phosphatidyl-1D-myo-inositol 4,5-bisphosphate (1-18:1, 2-16:1) + H2O → 1-phosphatidyl-1D-myo-inositol 4-phosphate (1-18:1, 2-16:1) + phosphate | cell envelope | 3.1.3.-, 3.1.3.36 | INP51 or INP52 or INP53 | 22345606
PI 4-P phosphatase (1-18:1, 2-16:1), cell envelope | 1-phosphatidyl-1D-myo-inositol 4-phosphate (1-18:1, 2-16:1) + H2O → 1-phosphatidyl-1D-myo-inositol (1-18:1, 2-16:1) + phosphate | cell envelope | 3.1.3.-, 3.1.3.36 | INP52 or INP53 | 22345606
PI 3,5-P2 phosphatase (1-16:0, 2-18:1), cell envelope | H2O + 1-phosphatidyl-1D-myo-inositol 3,5-bisphosphate (1-16:0, 2-18:1) → phosphate + 1-phosphatidyl-1D-myo-inositol 3-phosphate (1-16:0, 2-18:1) | cell envelope | 3.1.3.-, 3.1.3.36 | INP52 or INP53 | 22345606
PI 3-P phosphatase (1-16:0, 2-18:1), cell envelope | H2O + 1-phosphatidyl-1D-myo-inositol 3-phosphate (1-16:0, 2-18:1) → 1-phosphatidyl-1D-myo-inositol (1-16:0, 2-18:1) + phosphate | cell envelope | 3.1.3.-, 3.1.3.36 | INP52 or INP53 | 22345606
phosphatidylinositol 4-kinase (1-16:0, 2-18:1), cell envelope | ATP + 1-phosphatidyl-1D-myo-inositol (1-16:0, 2-18:1) → H+ + ADP + 1-phosphatidyl-1D-myo-inositol 4-phosphate (1-16:0, 2-18:1) | cell envelope | 2.7.1.67 | LSB6 or STT4 | 22345606
PI 4-P 5-kinase (1-16:0, 2-18:1), cell envelope | ATP + 1-phosphatidyl-1D-myo-inositol 4-phosphate (1-16:0, 2-18:1) → H+ + ADP + 1-phosphatidyl-1D-myo-inositol 4,5-bisphosphate (1-16:0, 2-18:1) | cell envelope | 2.7.1.68 | MSS4 | 22345606
PI 4,5-P2 phosphatase (1-16:0, 2-18:1), cell envelope | 1-phosphatidyl-1D-myo-inositol 4,5-bisphosphate (1-16:0, 2-18:1) + H2O → 1-phosphatidyl-1D-myo-inositol 4-phosphate (1-16:0, 2-18:1) + phosphate | cell envelope | 3.1.3.-, 3.1.3.36 | INP51 or INP52 or INP53 | 22345606
PI 4-P phosphatase (1-16:0, 2-18:1), cell envelope | 1-phosphatidyl-1D-myo-inositol 4-phosphate (1-16:0, 2-18:1) + H2O → 1-phosphatidyl-1D-myo-inositol (1-16:0, 2-18:1) + phosphate | cell envelope | 3.1.3.-, 3.1.3.36 | INP52 or INP53 | 22345606
PI 3,5-P2 phosphatase (1-16:1, 2-18:1), cell envelope | H2O + 1-phosphatidyl-1D-myo-inositol 3,5-bisphosphate (1-16:1, 2-18:1) → phosphate + 1-phosphatidyl-1D-myo-inositol 3-phosphate (1-16:1, 2-18:1) | cell envelope | 3.1.3.-, 3.1.3.36 | INP52 or INP53 | 22345606
PI 3-P phosphatase (1-16:1, 2-18:1), cell envelope | H2O + 1-phosphatidyl-1D-myo-inositol 3-phosphate (1-16:1, 2-18:1) → 1-phosphatidyl-1D-myo-inositol (1-16:1, 2-18:1) + phosphate | cell envelope | 3.1.3.-, 3.1.3.36 | INP52 or INP53 | 22345606
phosphatidylinositol 4-kinase (1-16:1, 2-18:1), cell envelope | ATP + 1-phosphatidyl-1D-myo-inositol (1-16:1, 2-18:1) → H+ + ADP + 1-phosphatidyl-1D-myo-inositol 4-phosphate (1-16:1, 2-18:1) | cell envelope | 2.7.1.67 | LSB6 or STT4 | 22345606
PI 4-P 5-kinase (1-16:1, 2-18:1), cell envelope | ATP + 1-phosphatidyl-1D-myo-inositol 4-phosphate (1-16:1, 2-18:1) → H+ + ADP + 1-phosphatidyl-1D-myo-inositol 4,5-bisphosphate (1-16:1, 2-18:1) | cell envelope | 2.7.1.68 | MSS4 | 22345606
PI 4,5-P2 phosphatase (1-16:1, 2-18:1), cell envelope | 1-phosphatidyl-1D-myo-inositol 4,5-bisphosphate (1-16:1, 2-18:1) + H2O → 1-phosphatidyl-1D-myo-inositol 4-phosphate (1-16:1, 2-18:1) + phosphate | cell envelope | 3.1.3.-, 3.1.3.36 | INP51 or INP52 or INP53 | 22345606
PI 4-P phosphatase (1-16:1, 2-18:1), cell envelope | 1-phosphatidyl-1D-myo-inositol 4-phosphate (1-16:1, 2-18:1) + H2O → 1-phosphatidyl-1D-myo-inositol (1-16:1, 2-18:1) + phosphate | cell envelope | 3.1.3.-, 3.1.3.36 | INP52 or INP53 | 22345606
PI 3,5-P2 phosphatase (1-18:0, 2-18:1), cell envelope | H2O + 1-phosphatidyl-1D-myo-inositol 3,5-bisphosphate (1-18:0, 2-18:1) → phosphate + 1-phosphatidyl-1D-myo-inositol 3-phosphate (1-18:0, 2-18:1) | cell envelope | 3.1.3.-, 3.1.3.36 | INP52 or INP53 | 22345606
PI 3-P phosphatase (1-18:0, 2-18:1), cell envelope | H2O + 1-phosphatidyl-1D-myo-inositol 3-phosphate (1-18:0, 2-18:1) → 1-phosphatidyl-1D-myo-inositol (1-18:0, 2-18:1) + phosphate | cell envelope | 3.1.3.-, 3.1.3.36 | INP52 or INP53 | 22345606
phosphatidylinositol 4-kinase (1-18:0, 2-18:1), cell envelope | ATP + 1-phosphatidyl-1D-myo-inositol (1-18:0, 2-18:1) → H+ + ADP + 1-phosphatidyl-1D-myo-inositol 4-phosphate (1-18:0, 2-18:1) | cell envelope | 2.7.1.67 | LSB6 or STT4 | 22345606
PI 4-P 5-kinase (1-18:0, 2-18:1), cell envelope | ATP + 1-phosphatidyl-1D-myo-inositol 4-phosphate (1-18:0, 2-18:1) → H+ + ADP + 1-phosphatidyl-1D-myo-inositol 4,5-bisphosphate (1-18:0, 2-18:1) | cell envelope | 2.7.1.68 | MSS4 | 22345606
PI 4,5-P2 phosphatase (1-18:0, 2-18:1), cell envelope | 1-phosphatidyl-1D-myo-inositol 4,5-bisphosphate (1-18:0, 2-18:1) + H2O → 1-phosphatidyl-1D-myo-inositol 4-phosphate (1-18:0, 2-18:1) + phosphate | cell envelope | 3.1.3.-, 3.1.3.36 | INP51 or INP52 or INP53 | 22345606
PI 4-P phosphatase (1-18:0, 2-18:1), cell envelope | 1-phosphatidyl-1D-myo-inositol 4-phosphate (1-18:0, 2-18:1) + H2O → 1-phosphatidyl-1D-myo-inositol (1-18:0, 2-18:1) + phosphate | cell envelope | 3.1.3.-, 3.1.3.36 | INP52 or INP53 | 22345606
PI 3,5-P2 phosphatase (1-18:1, 2-18:1), cell envelope | H2O + 1-phosphatidyl-1D-myo-inositol 3,5-bisphosphate (1-18:1, 2-18:1) → phosphate + 1-phosphatidyl-1D-myo-inositol 3-phosphate (1-18:1, 2-18:1) | cell envelope | 3.1.3.-, 3.1.3.36 | INP52 or INP53 | 22345606
PI 3-P phosphatase (1-18:1, 2-18:1), cell envelope | H2O + 1-phosphatidyl-1D-myo-inositol 3-phosphate (1-18:1, 2-18:1) → 1-phosphatidyl-1D-myo-inositol (1-18:1, 2-18:1) + phosphate | cell envelope | 3.1.3.-, 3.1.3.36 | INP52 or INP53 | 22345606
phosphatidylinositol 4-kinase (1-18:1, 2-18:1), cell envelope | ATP + 1-phosphatidyl-1D-myo-inositol (1-18:1, 2-18:1) → H+ + ADP + 1-phosphatidyl-1D-myo-inositol 4-phosphate (1-18:1, 2-18:1) | cell envelope | 2.7.1.67 | LSB6 or STT4 | 22345606
PI 4-P 5-kinase (1-18:1, 2-18:1), cell envelope | ATP + 1-phosphatidyl-1D-myo-inositol 4-phosphate (1-18:1, 2-18:1) → H+ + ADP + 1-phosphatidyl-1D-myo-inositol 4,5-bisphosphate (1-18:1, 2-18:1) | cell envelope | 2.7.1.68 | MSS4 | 22345606
PI 4,5-P2 phosphatase (1-18:1, 2-18:1), cell envelope | 1-phosphatidyl-1D-myo-inositol 4,5-bisphosphate (1-18:1, 2-18:1) + H2O → 1-phosphatidyl-1D-myo-inositol 4-phosphate (1-18:1, 2-18:1) + phosphate | cell envelope | 3.1.3.-, 3.1.3.36 | INP51 or INP52 or INP53 | 22345606
PI 4-P phosphatase (1-18:1, 2-18:1), cell envelope | 1-phosphatidyl-1D-myo-inositol 4-phosphate (1-18:1, 2-18:1) + H2O → 1-phosphatidyl-1D-myo-inositol (1-18:1, 2-18:1) + phosphate | cell envelope | 3.1.3.-, 3.1.3.36 | INP52 or INP53 | 22345606
PI 3,5-P2 phosphatase (1-16:0, 2-16:1), cytoplasm | H2O + 1-phosphatidyl-1D-myo-inositol 3,5-bisphosphate (1-16:0, 2-16:1) → phosphate + 1-phosphatidyl-1D-myo-inositol 3-phosphate (1-16:0, 2-16:1) | cytoplasm | 3.1.3.-, 3.1.3.36 | INP52 or INP53 | 22345606
PI 3-P phosphatase (1-16:0, 2-16:1), cytoplasm | H2O + 1-phosphatidyl-1D-myo-inositol 3-phosphate (1-16:0, 2-16:1) → phosphate + 1-phosphatidyl-1D-myo-inositol (1-16:0, 2-16:1) | cytoplasm | 3.1.3.-, 3.1.3.36, 3.1.3.64 | YMR1 or INP52 or INP53 | 22345606
PI 3,5-P2 phosphatase (1-16:1, 2-16:1), cytoplasm | H2O + 1-phosphatidyl-1D-myo-inositol 3,5-bisphosphate (1-16:1, 2-16:1) → phosphate + 1-phosphatidyl-1D-myo-inositol 3-phosphate (1-16:1, 2-16:1) | cytoplasm | 3.1.3.-, 3.1.3.36 | INP52 or INP53 | 22345606
PI 3-P phosphatase (1-16:1, 2-16:1), cytoplasm | H2O + 1-phosphatidyl-1D-myo-inositol 3-phosphate (1-16:1, 2-16:1) → phosphate + 1-phosphatidyl-1D-myo-inositol (1-16:1, 2-16:1) | cytoplasm | 3.1.3.-, 3.1.3.36, 3.1.3.64 | YMR1 or INP52 or INP53 | 22345606
PI 3,5-P2 phosphatase (1-18:0, 2-16:1), cytoplasm | H2O + 1-phosphatidyl-1D-myo-inositol 3,5-bisphosphate (1-18:0, 2-16:1) → phosphate + 1-phosphatidyl-1D-myo-inositol 3-phosphate (1-18:0, 2-16:1) | cytoplasm | 3.1.3.-, 3.1.3.36 | INP52 or INP53 | 22345606
PI 3-P phosphatase (1-18:0, 2-16:1), cytoplasm | H2O + 1-phosphatidyl-1D-myo-inositol 3-phosphate (1-18:0, 2-16:1) → phosphate + 1-phosphatidyl-1D-myo-inositol (1-18:0, 2-16:1) | cytoplasm | 3.1.3.-, 3.1.3.36, 3.1.3.64 | YMR1 or INP52 or INP53 | 22345606
PI 3,5-P2 phosphatase (1-18:1, 2-16:1), cytoplasm | H2O + 1-phosphatidyl-1D-myo-inositol 3,5-bisphosphate (1-18:1, 2-16:1) → phosphate + 1-phosphatidyl-1D-myo-inositol 3-phosphate (1-18:1, 2-16:1) | cytoplasm | 3.1.3.-, 3.1.3.36 | INP52 or INP53 | 22345606
PI 3-P phosphatase (1-18:1, 2-16:1), cytoplasm | H2O + 1-phosphatidyl-1D-myo-inositol 3-phosphate (1-18:1, 2-16:1) → phosphate + 1-phosphatidyl-1D-myo-inositol (1-18:1, 2-16:1) | cytoplasm | 3.1.3.-, 3.1.3.36, 3.1.3.64 | YMR1 or INP52 or INP53 | 22345606
PI 3,5-P2 phosphatase (1-16:0, 2-18:1), cytoplasm | H2O + 1-phosphatidyl-1D-myo-inositol 3,5-bisphosphate (1-16:0, 2-18:1) → phosphate + 1-phosphatidyl-1D-myo-inositol 3-phosphate (1-16:0, 2-18:1) | cytoplasm | 3.1.3.-, 3.1.3.36 | INP52 or INP53 | 22345606
PI 3-P phosphatase (1-16:0, 2-18:1), cytoplasm | H2O + 1-phosphatidyl-1D-myo-inositol 3-phosphate (1-16:0, 2-18:1) → phosphate + 1-phosphatidyl-1D-myo-inositol (1-16:0, 2-18:1) | cytoplasm | 3.1.3.-, 3.1.3.36, 3.1.3.64 | YMR1 or INP52 or INP53 | 22345606
PI 3,5-P2 phosphatase (1-16:1, 2-18:1), cytoplasm | H2O + 1-phosphatidyl-1D-myo-inositol 3,5-bisphosphate (1-16:1, 2-18:1) → phosphate + 1-phosphatidyl-1D-myo-inositol 3-phosphate (1-16:1, 2-18:1) | cytoplasm | 3.1.3.-, 3.1.3.36 | INP52 or INP53 | 22345606
PI 3-P phosphatase (1-16:1, 2-18:1), cytoplasm | H2O + 1-phosphatidyl-1D-myo-inositol 3-phosphate (1-16:1, 2-18:1) → phosphate + 1-phosphatidyl-1D-myo-inositol (1-16:1, 2-18:1) | cytoplasm | 3.1.3.-, 3.1.3.36, 3.1.3.64 | YMR1 or INP52 or INP53 | 22345606
PI 3,5-P2 phosphatase (1-18:0, 2-18:1), cytoplasm | H2O + 1-phosphatidyl-1D-myo-inositol 3,5-bisphosphate (1-18:0, 2-18:1) → phosphate + 1-phosphatidyl-1D-myo-inositol 3-phosphate (1-18:0, 2-18:1) | cytoplasm | 3.1.3.-, 3.1.3.36 | INP52 or INP53 | 22345606
PI 3-P phosphatase (1-18:0, 2-18:1), cytoplasm | H2O + 1-phosphatidyl-1D-myo-inositol 3-phosphate (1-18:0, 2-18:1) → phosphate + 1-phosphatidyl-1D-myo-inositol (1-18:0, 2-18:1) | cytoplasm | 3.1.3.-, 3.1.3.36, 3.1.3.64 | YMR1 or INP52 or INP53 | 22345606
PI 3,5-P2 phosphatase (1-18:1, 2-18:1), cytoplasm | H2O + 1-phosphatidyl-1D-myo-inositol 3,5-bisphosphate (1-18:1, 2-18:1) → phosphate + 1-phosphatidyl-1D-myo-inositol 3-phosphate (1-18:1, 2-18:1) | cytoplasm | 3.1.3.-, 3.1.3.36 | INP52 or INP53 | 22345606
PI 3-P phosphatase (1-18:1, 2-18:1), cytoplasm | H2O + 1-phosphatidyl-1D-myo-inositol 3-phosphate (1-18:1, 2-18:1) → phosphate + 1-phosphatidyl-1D-myo-inositol (1-18:1, 2-18:1) | cytoplasm | 3.1.3.-, 3.1.3.36, 3.1.3.64 | YMR1 or INP52 or INP53 | 22345606
PI 4,5-P2 phosphatase (1-16:0, 2-16:1), cytoplasm | H2O + 1-phosphatidyl-1D-myo-inositol 4,5-bisphosphate (1-16:0, 2-16:1) → phosphate + 1-phosphatidyl-1D-myo-inositol 4-phosphate (1-16:0, 2-16:1) | cytoplasm | 3.1.3.-, 3.1.3.36 | INP51 or INP52 or INP53 | 22345606
PI 4-P phosphatase (1-16:0, 2-16:1), cytoplasm | H2O + 1-phosphatidyl-1D-myo-inositol 4-phosphate (1-16:0, 2-16:1) → phosphate + 1-phosphatidyl-1D-myo-inositol (1-16:0, 2-16:1) | cytoplasm | 3.1.3.-, 3.1.3.36 | INP52 or INP53 | 22345606
PI 4,5-P2 phosphatase (1-16:1, 2-16:1), cytoplasm | H2O + 1-phosphatidyl-1D-myo-inositol 4,5-bisphosphate (1-16:1, 2-16:1) → phosphate + 1-phosphatidyl-1D-myo-inositol 4-phosphate (1-16:1, 2-16:1) | cytoplasm | 3.1.3.-, 3.1.3.36 | INP51 or INP52 or INP53 | 22345606
PI 4-P phosphatase (1-16:1, 2-16:1), cytoplasm | H2O + 1-phosphatidyl-1D-myo-inositol 4-phosphate (1-16:1, 2-16:1) → phosphate + 1-phosphatidyl-1D-myo-inositol (1-16:1, 2-16:1) | cytoplasm | 3.1.3.-, 3.1.3.36 | INP52 or INP53 | 22345606
PI 4,5-P2 phosphatase (1-18:0, 2-16:1), cytoplasm | H2O + 1-phosphatidyl-1D-myo-inositol 4,5-bisphosphate (1-18:0, 2-16:1) → phosphate + 1-phosphatidyl-1D-myo-inositol 4-phosphate (1-18:0, 2-16:1) | cytoplasm | 3.1.3.-, 3.1.3.36 | INP51 or INP52 or INP53 | 22345606
PI 4-P phosphatase (1-18:0, 2-16:1), cytoplasm | H2O + 1-phosphatidyl-1D-myo-inositol 4-phosphate (1-18:0, 2-16:1) → phosphate + 1-phosphatidyl-1D-myo-inositol (1-18:0, 2-16:1) | cytoplasm | 3.1.3.-, 3.1.3.36 | INP52 or INP53 | 22345606
PI 4,5-P2 phosphatase (1-18:1, 2-16:1), cytoplasm | H2O + 1-phosphatidyl-1D-myo-inositol 4,5-bisphosphate (1-18:1, 2-16:1) → phosphate + 1-phosphatidyl-1D-myo-inositol 4-phosphate (1-18:1, 2-16:1) | cytoplasm | 3.1.3.-, 3.1.3.36 | INP51 or INP52 or INP53 | 22345606
PI 4-P phosphatase (1-18:1, 2-16:1), cytoplasm | H2O + 1-phosphatidyl-1D-myo-inositol 4-phosphate (1-18:1, 2-16:1) → phosphate + 1-phosphatidyl-1D-myo-inositol (1-18:1, 2-16:1) | cytoplasm | 3.1.3.-, 3.1.3.36 | INP52 or INP53 | 22345606
PI 4,5-P2 phosphatase (1-16:0, 2-18:1), cytoplasm | H2O + 1-phosphatidyl-1D-myo-inositol 4,5-bisphosphate (1-16:0, 2-18:1) → phosphate + 1-phosphatidyl-1D-myo-inositol 4-phosphate (1-16:0, 2-18:1) | cytoplasm | 3.1.3.-, 3.1.3.36 | INP51 or INP52 or INP53 | 22345606
PI 4-P phosphatase (1-16:0, 2-18:1), cytoplasm | H2O + 1-phosphatidyl-1D-myo-inositol 4-phosphate (1-16:0, 2-18:1) → phosphate + 1-phosphatidyl-1D-myo-inositol (1-16:0, 2-18:1) | cytoplasm | 3.1.3.-, 3.1.3.36 | INP52 or INP53 | 22345606
PI 4,5-P2 phosphatase (1-16:1, 2-18:1), cytoplasm | H2O + 1-phosphatidyl-1D-myo-inositol 4,5-bisphosphate (1-16:1, 2-18:1) → phosphate + 1-phosphatidyl-1D-myo-inositol 4-phosphate (1-16:1, 2-18:1) | cytoplasm | 3.1.3.-, 3.1.3.36 | INP51 or INP52 or INP53 | 22345606
PI 4-P phosphatase (1-16:1, 2-18:1), cytoplasm | H2O + 1-phosphatidyl-1D-myo-inositol 4-phosphate (1-16:1, 2-18:1) → phosphate + 1-phosphatidyl-1D-myo-inositol (1-16:1, 2-18:1) | cytoplasm | 3.1.3.-, 3.1.3.36 | INP52 or INP53 | 22345606
PI 4,5-P2 phosphatase (1-18:0, 2-18:1), cytoplasm | H2O + 1-phosphatidyl-1D-myo-inositol 4,5-bisphosphate (1-18:0, 2-18:1) → phosphate + 1-phosphatidyl-1D-myo-inositol 4-phosphate (1-18:0, 2-18:1) | cytoplasm | 3.1.3.-, 3.1.3.36 | INP51 or INP52 or INP53 | 22345606
PI 4-P phosphatase (1-18:0, 2-18:1), cytoplasm | H2O + 1-phosphatidyl-1D-myo-inositol 4-phosphate (1-18:0, 2-18:1) → phosphate + 1-phosphatidyl-1D-myo-inositol (1-18:0, 2-18:1) | cytoplasm | 3.1.3.-, 3.1.3.36 | INP52 or INP53 | 22345606
PI 4,5-P2 phosphatase (1-18:1, 2-18:1), cytoplasm | H2O + 1-phosphatidyl-1D-myo-inositol 4,5-bisphosphate (1-18:1, 2-18:1) → phosphate + 1-phosphatidyl-1D-myo-inositol 4-phosphate (1-18:1, 2-18:1) | cytoplasm | 3.1.3.-, 3.1.3.36 | INP51 or INP52 or INP53 | 22345606
PI 4-P phosphatase (1-18:1, 2-18:1), cytoplasm | H2O + 1-phosphatidyl-1D-myo-inositol 4-phosphate (1-18:1, 2-18:1) → phosphate + 1-phosphatidyl-1D-myo-inositol (1-18:1, 2-18:1) | cytoplasm | 3.1.3.-, 3.1.3.36 | INP52 or INP53 | 22345606
PI 4,5-P2 phosphatase (1-16:0, 2-16:1), ER membrane | H2O + 1-phosphatidyl-1D-myo-inositol 4,5-bisphosphate (1-16:0, 2-16:1) → phosphate + 1-phosphatidyl-1D-myo-inositol 4-phosphate (1-16:0, 2-16:1) | endoplasmic reticulum membrane | 3.1.3.36 | INP54 | 22345606
PI 4-P phosphatase (1-16:0, 2-16:1), ER membrane | H2O + 1-phosphatidyl-1D-myo-inositol 4-phosphate (1-16:0, 2-16:1) → phosphate + 1-phosphatidyl-1D-myo-inositol (1-16:0, 2-16:1) | endoplasmic reticulum membrane | 3.1.3.- | SAC1 | 22345606
PI 4,5-P2 phosphatase (1-16:1, 2-16:1), ER membrane | H2O + 1-phosphatidyl-1D-myo-inositol 4,5-bisphosphate (1-16:1, 2-16:1) → phosphate + 1-phosphatidyl-1D-myo-inositol 4-phosphate (1-16:1, 2-16:1) | endoplasmic reticulum membrane | 3.1.3.36 | INP54 | 22345606
PI 4-P phosphatase (1-16:1, 2-16:1), ER membrane | H2O + 1-phosphatidyl-1D-myo-inositol 4-phosphate (1-16:1, 2-16:1) → phosphate + 1-phosphatidyl-1D-myo-inositol (1-16:1, 2-16:1) | endoplasmic reticulum membrane | 3.1.3.- | SAC1 | 22345606
PI 4,5-P2 phosphatase (1-18:0, 2-16:1), ER membrane | H2O + 1-phosphatidyl-1D-myo-inositol 4,5-bisphosphate (1-18:0, 2-16:1) → phosphate + 1-phosphatidyl-1D-myo-inositol 4-phosphate (1-18:0, 2-16:1) | endoplasmic reticulum membrane | 3.1.3.36 | INP54 | 22345606
PI 4-P phosphatase (1-18:0, 2-16:1), ER membrane | H2O + 1-phosphatidyl-1D-myo-inositol 4-phosphate (1-18:0, 2-16:1) → phosphate + 1-phosphatidyl-1D-myo-inositol (1-18:0, 2-16:1) | endoplasmic reticulum membrane | 3.1.3.- | SAC1 | 22345606
PI 4,5-P2 phosphatase (1-18:1, 2-16:1), ER membrane | H2O + 1-phosphatidyl-1D-myo-inositol 4,5-bisphosphate (1-18:1, 2-16:1) → phosphate + 1-phosphatidyl-1D-myo-inositol 4-phosphate (1-18:1, 2-16:1) | endoplasmic reticulum membrane | 3.1.3.36 | INP54 | 22345606
PI 4-P phosphatase (1-18:1, 2-16:1), ER membrane | H2O + 1-phosphatidyl-1D-myo-inositol 4-phosphate (1-18:1, 2-16:1) → phosphate + 1-phosphatidyl-1D-myo-inositol (1-18:1, 2-16:1) | endoplasmic reticulum membrane | 3.1.3.- | SAC1 | 22345606
PI 4,5-P2 phosphatase (1-16:0, 2-18:1), ER membrane | H2O + 1-phosphatidyl-1D-myo-inositol 4,5-bisphosphate (1-16:0, 2-18:1) → phosphate + 1-phosphatidyl-1D-myo-inositol 4-phosphate (1-16:0, 2-18:1) | endoplasmic reticulum membrane | 3.1.3.36 | INP54 | 22345606
PI 4-P phosphatase (1-16:0, 2-18:1), ER membrane | H2O + 1-phosphatidyl-1D-myo-inositol 4-phosphate (1-16:0, 2-18:1) → phosphate + 1-phosphatidyl-1D-myo-inositol (1-16:0, 2-18:1) | endoplasmic reticulum membrane | 3.1.3.- | SAC1 | 22345606
PI 4,5-P2 phosphatase (1-16:1, 2-18:1), ER membrane | H2O + 1-phosphatidyl-1D-myo-inositol 4,5-bisphosphate (1-16:1, 2-18:1) → phosphate + 1-phosphatidyl-1D-myo-inositol 4-phosphate (1-16:1, 2-18:1) | endoplasmic reticulum membrane | 3.1.3.36 | INP54 | 22345606
PI 4-P phosphatase (1-16:1, 2-18:1), ER membrane | H2O + 1-phosphatidyl-1D-myo-inositol 4-phosphate (1-16:1, 2-18:1) → phosphate + 1-phosphatidyl-1D-myo-inositol (1-16:1, 2-18:1) | endoplasmic reticulum membrane | 3.1.3.- | SAC1 | 22345606
PI 4,5-P2 phosphatase (1-18:0, 2-18:1), ER membrane | H2O + 1-phosphatidyl-1D-myo-inositol 4,5-bisphosphate (1-18:0, 2-18:1) → phosphate + 1-phosphatidyl-1D-myo-inositol 4-phosphate (1-18:0, 2-18:1) | endoplasmic reticulum membrane | 3.1.3.36 | INP54 | 22345606
PI 4-P phosphatase (1-18:0, 2-18:1), ER membrane | H2O + 1-phosphatidyl-1D-myo-inositol 4-phosphate (1-18:0, 2-18:1) → phosphate + 1-phosphatidyl-1D-myo-inositol (1-18:0, 2-18:1) | endoplasmic reticulum membrane | 3.1.3.- | SAC1 | 22345606
PI 4,5-P2 phosphatase (1-18:1, 2-18:1), ER membrane | H2O + 1-phosphatidyl-1D-myo-inositol 4,5-bisphosphate (1-18:1, 2-18:1) → phosphate + 1-phosphatidyl-1D-myo-inositol 4-phosphate (1-18:1, 2-18:1) | endoplasmic reticulum membrane | 3.1.3.36 | INP54 | 22345606
PI 4-P phosphatase (1-18:1, 2-18:1), ER membrane | H2O + 1-phosphatidyl-1D-myo-inositol 4-phosphate (1-18:1, 2-18:1) → phosphate + 1-phosphatidyl-1D-myo-inositol (1-18:1, 2-18:1) | endoplasmic reticulum membrane | 3.1.3.- | SAC1 | 22345606